One subsystem of Model Exported from COBRA Toolbox (hongzhonglu/yeast_GEM_multi_omics_analysis), a genome-scale metabolic model of Saccharomyces cerevisiae S288C: 47 reactions and 23 genes.

1. carbamoyl-phosphate synthase (glutamine-hydrolysing)
   2 ATP + bicarbonate + H2O + L-glutamine -> 2 ADP + carbamoyl phosphate + 2 H+ + L-glutamate + phosphate  (cytoplasm)
   Genes: URA2 and CPA2 and CPA1

2. aspartate carbamoyltransferase
   carbamoyl phosphate + L-aspartate -> H+ + N-carbamoyl-L-aspartate + phosphate  (cytoplasm)
   Genes: URA2

3. dihydroorotase
   (S)-dihydroorotate + H2O <-> H+ + N-carbamoyl-L-aspartate  (cytoplasm)
   Genes: URA4

4. dCMP deaminase
   dCMP + H+ + H2O <-> ammonium + dUMP  (cytoplasm)
   Genes: DCD1

5. thymidylate synthase
   5,10-methylenetetrahydrofolate + dUMP -> dihydrofolic acid + dTMP  (cytoplasm)
   Genes: CDC21

6. uridylate kinase (dUMP)
   ATP + dUMP -> ADP + dUDP  (cytoplasm)
   Genes: URA6

7. nucleoside diphosphate kinase
   ATP + dUDP <-> ADP + dUTP  (cytoplasm)
   Genes: YNK1

8. dUTP diphosphatase
   dUTP + H2O -> diphosphate + dUMP + H+  (cytoplasm)
   Genes: HAM1 or DUT1

9. 5'-nucleotidase (dUMP)
   dUMP + H2O -> 2'-deoxyuridine + phosphate  (cytoplasm)

10. deoxyuridine kinase (ATP:deoxyuridine)
   2'-deoxyuridine + ATP -> ADP + dUMP + H+  (cytoplasm)

11. dihydoorotic acid dehydrogenase
   (S)-dihydroorotate + fumarate -> orotate + succinate  (cytoplasm)
   Genes: URA1

12. orotate phosphoribosyltransferase
   diphosphate + orotidine 5'-(dihydrogen phosphate) <-> orotate + PRPP  (cytoplasm)
   Genes: URA5 or URA10

13. uracil phosphoribosyltransferase
   PRPP + uracil -> diphosphate + UMP  (cytoplasm)
   Genes: FUR1

14. UMP kinase
   ATP + UMP -> ADP + UDP  (cytoplasm)
   Genes: URA6

15. nucleoside diphosphate kinase
   ATP + dTDP -> ADP + dTTP  (cytoplasm)
   Genes: YNK1

16. nucleoside-diphosphate kinase (ATP:UDP)
   ATP + UDP -> ADP + UTP  (cytoplasm)
   Genes: YNK1

17. CTP synthase (NH3)
   ammonium + ATP + UTP -> ADP + CTP + 2 H+ + phosphate  (cytoplasm)
   Genes: URA7 or URA8

18. ribonucleoside-triphosphate reductase (CTP)
   CTP + H+ + TRX1 -> dCTP + H2O + TRX1 disulphide  (cytoplasm)
   Genes: TRX2
   Note: alternative MetaNetX ID MNXR137378 (PR #220) | model.S(601,742) curated (PR #222)

19. ribonucleoside-triphosphate reductase (UTP)
   H+ + UTP + TRX1 -> dUTP + H2O + TRX1 disulphide  (cytoplasm)
   Genes: TRX2
   Note: alternative MetaNetX ID MNXR137379 (PR #220) | model.S(601,744) curated (PR #222)

20. orotidine-5'-phosphate decarboxylase
   H+ + orotidine 5'-(dihydrogen phosphate) -> CO2 + UMP  (cytoplasm)
   Genes: URA3

21. ribonucleotide reductase
   CDP + H+ + TRX1 -> dCDP + H2O + TRX1 disulphide  (cytoplasm)
   Genes: RNR1 or RNR4 or RNR3 or RNR2
   Note: alternative MetaNetX ID MNXR137339 (PR #220) | model.S(607,748) curated (PR #222)

22. UMP kinase
   ATP + UMP -> ADP + UDP  (cytoplasm)
   Genes: URA6

23. uridylate kinase (dUMP)
   ATP + dUMP -> ADP + dUDP  (cytoplasm)
   Genes: URA6

24. CMP nucleosidase
   CMP + H2O -> cytosine + ribose-5-phosphate  (cytoplasm)

25. cytidylate kinase (CMP)
   ATP + CMP -> ADP + CDP  (cytoplasm)
   Genes: URA6

26. nucleoside diphosphate kinase
   ATP + CDP -> ADP + CTP  (cytoplasm)
   Genes: YNK1

27. ribonucleotide reductase
   CDP + H+ + TRX1 -> dCDP + H2O + TRX1 disulphide  (cytoplasm)
   Genes: RNR1 or RNR4 or RNR3 or RNR2
   Note: alternative MetaNetX ID MNXR137339 (PR #220) | model.S(601,747) curated (PR #222)

28. nucleoside diphosphate kinase
   ATP + dCDP -> ADP + dCTP  (cytoplasm)
   Genes: YNK1

29. cytidylate kinase (dCMP)
   ATP + dCMP <-> ADP + dCDP  (cytoplasm)
   Genes: URA6

30. alkaline phosphatase
   H2O + uridine 2'-phosphate -> phosphate + uridine  (cytoplasm)

31. pyrimidine-nucleoside phosphorylase (uracil)
   phosphate + uridine <-> alpha-D-ribose 1-phosphate(2-) + uracil  (cytoplasm)

32. uridine hydrolase
   H2O + uridine -> D-ribose + uracil  (cytoplasm)
   Genes: URH1

33. Uridine 3'-monophosphate phosphohydrolase
   H2O + 3'-UMP -> phosphate + uridine  (cytoplasm)

34. alkaline phosphatase
   H2O + cytidine 2'-phosphate -> cytidine + phosphate  (cytoplasm)

35. cytidine nucleosidase
   cytidine + H2O -> cytosine + D-ribose  (cytoplasm)
   Genes: URH1
   Note: New rxns from databases curation (PR #304)

36. deoxynucleotide 3'-phosphatase
   H2O + thymidine 3'-monophosphate -> phosphate + thymidine  (cytoplasm)

37. thymidine kinase (ATP:thymidine)
   ATP + thymidine -> ADP + dTMP + H+  (cytoplasm)

38. nucleotide-specific phosphatase (thymidine 5'-monophosphate)
   H2O + thymidine 5'-monophosphate -> phosphate + thymidine  (cytoplasm)
   Note: added after the Biolog update (PR #149); thymidine 5'-monophosphate_P Source

39. nucleoside diphosphate kinase
   ATP + CDP -> ADP + CTP  (cytoplasm)
   Genes: YNK1
   Note: New rxns from databases curation (PR #304)

40. nucleoside diphosphate kinase
   ATP + dADP -> ADP + dATP  (cytoplasm)
   Genes: YNK1
   Note: New rxns from databases curation (PR #304)

41. nucleoside diphosphate kinase
   ATP + dCDP -> ADP + dCTP  (cytoplasm)
   Genes: YNK1
   Note: New rxns from databases curation (PR #304)

42. nucleoside diphosphate kinase
   ATP + dGDP -> ADP + dGTP  (cytoplasm)
   Genes: YNK1
   Note: New rxns from databases curation (PR #304)

43. nucleoside diphosphate kinase
   ATP + dTDP -> ADP + dTTP  (cytoplasm)
   Genes: YNK1
   Note: New rxns from databases curation (PR #304)

44. nucleoside diphosphate kinase
   ATP + GDP -> ADP + GTP  (cytoplasm)
   Genes: YNK1
   Note: New rxns from databases curation (PR #304)

45. nucleoside diphosphate kinase
   ATP + IDP -> ADP + ITP  (cytoplasm)
   Genes: YNK1
   Note: New rxns from databases curation (PR #304)

46. nucleoside diphosphate kinase
   ATP + dIDP <-> ADP + dITP  (cytoplasm)
   Genes: YNK1
   Note: New rxns from databases curation (PR #304)

47. nucleoside diphosphate kinase
   ATP + dUDP <-> ADP + dUTP  (cytoplasm)
   Genes: YNK1
   Note: New rxns from databases curation (PR #304)

Subsystem: Pyrimidine metabolism